A KEGG organism pathway
Organism: Sporosarcina sp. ANT_H38 (Prokaryotes > Bacteria > Bacilli > Sporosarcina)
Genes are placed on KEGG's reference pathway by orthology. The organism may not use every step.
Only part of this genome's gene assignments is listed here.

Reaction sequence 1 (genes listed for only part of it)
1. Phosphoenolpyruvate + D-Erythrose 4-phosphate => 2-Dehydro-3-deoxy-D-arabino-heptonate 7-phosphate. Phosphoenolpyruvate + D-Erythrose 4-phosphate + H2O <=> 2-Dehydro-3-deoxy-D-arabino-heptonate 7-phosphate + Orthophosphate (R01826, EC 2.5.1.54). Catalysed by 3-deoxy-7-phosphoheptulonate synthase / chorismate mutase: aroGA (GGGNBK_15930).
2. 2-Dehydro-3-deoxy-D-arabino-heptonate 7-phosphate => 3-Dehydroquinate. 2-Dehydro-3-deoxy-D-arabino-heptonate 7-phosphate <=> 3-Dehydroquinate + Orthophosphate (R03083, EC 4.2.3.4). Catalysed by 3-dehydroquinate synthase: aroB (GGGNBK_09960).
3. 3-Dehydroquinate <=> 3-Dehydroshikimate. 3-Dehydroquinate <=> 3-Dehydroshikimate + H2O (R03084, EC 4.2.1.10). Catalysed by 3-dehydroquinate dehydratase II: aroQ (GGGNBK_10555).
4. 3-Dehydroshikimate <=> Shikimate. Reaction R02413.
5. Shikimate => Shikimate 3-phosphate. ATP + Shikimate <=> ADP + Shikimate 3-phosphate (R02412, EC 2.7.1.71). Catalysed by shikimate kinase: aroK (GGGNBK_10430).
6. Shikimate 3-phosphate <=> 5-O-(1-Carboxyvinyl)-3-phosphoshikimate. Phosphoenolpyruvate + Shikimate 3-phosphate <=> Orthophosphate + 5-O-(1-Carboxyvinyl)-3-phosphoshikimate (R03460, EC 2.5.1.19). Catalysed by 3-phosphoshikimate 1-carboxyvinyltransferase: aroA (GGGNBK_09980), aroA (GGGNBK_12550).
7. 5-O-(1-Carboxyvinyl)-3-phosphoshikimate => Chorismate. 5-O-(1-Carboxyvinyl)-3-phosphoshikimate <=> Chorismate + Orthophosphate (R01714, EC 4.2.3.5). Catalysed by chorismate synthase: aroC (GGGNBK_09955).

Reaction sequence 2
1. Chorismate <=> Prephenate (R01715, EC 5.4.99.5). Catalysed by chorismate mutase: aroH (GGGNBK_09965); chorismate mutase: pheB (GGGNBK_14550); 3-deoxy-7-phosphoheptulonate synthase / chorismate mutase: aroGA.
2. Prephenate => Phenylpyruvate. Prephenate <=> Phenylpyruvate + H2O + CO2 (R01373, EC 4.2.1.51). Catalysed by prephenate dehydratase: pheA (GGGNBK_14545).
3. Phenylpyruvate <=> L-Phenylalanine. L-Phenylalanine + 2-Oxoglutarate <=> Phenylpyruvate + L-Glutamate (R00694, EC 2.6.1.1, 2.6.1.9). Catalysed by aspartate aminotransferase: aspB (GGGNBK_10080); histidinol-phosphate aminotransferase: hisC (GGGNBK_09970), hisC (GGGNBK_16685).

Reaction sequence 3
1. Chorismate <=> Prephenate. Reaction R01715 (aroH, pheB, aroGA), as in step 1 of reaction sequence 2.
2. Prephenate <=> 3-(4-Hydroxyphenyl)pyruvate. Prephenate + NAD+ <=> 3-(4-Hydroxyphenyl)pyruvate + CO2 + NADH + H+ (R01728, EC 1.3.1.12). Catalysed by prephenate dehydrogenase: tyrA (GGGNBK_09975).
3. 3-(4-Hydroxyphenyl)pyruvate <=> L-Tyrosine. L-Tyrosine + 2-Oxoglutarate <=> 3-(4-Hydroxyphenyl)pyruvate + L-Glutamate (R00734, EC 2.6.1.1, 2.6.1.9). Catalysed by aspartate aminotransferase: aspB; histidinol-phosphate aminotransferase: hisC.

Further reactions
Chorismate => Anthranilate. Chorismate + Ammonia <=> Anthranilate + Pyruvate + H2O (R00985, EC 4.1.3.27). Catalysed by anthranilate synthase component I: trpE (GGGNBK_00865).
Chorismate => Anthranilate. Chorismate + L-Glutamine <=> Anthranilate + Pyruvate + L-Glutamate (R00986, EC 4.1.3.27). Catalysed by anthranilate synthase component I: trpE.
1-(2-Carboxyphenylamino)-1-deoxy-D-ribulose 5-phosphate <=> Indoleglycerol phosphate. 1-(2-Carboxyphenylamino)-1-deoxy-D-ribulose 5-phosphate <=> Indoleglycerol phosphate + CO2 + H2O (R03508, EC 4.1.1.48). Catalysed by indole-3-glycerol phosphate synthase: trpC (GGGNBK_00855).
Indoleglycerol phosphate <=> L-Tryptophan. L-Serine + Indoleglycerol phosphate <=> L-Tryptophan + D-Glyceraldehyde 3-phosphate + H2O (R02722, EC 4.2.1.20). Catalysed by tryptophan synthase alpha chain: trpA (GGGNBK_00840).
L-Arogenate => L-Phenylalanine. L-Arogenate <=> L-Phenylalanine + H2O + CO2 (R00691, EC 4.2.1.51). Catalysed by prephenate dehydratase: pheA.
Indoleglycerol phosphate <=> Indole. Indoleglycerol phosphate <=> Indole + D-Glyceraldehyde 3-phosphate (R02340, EC 4.2.1.20). Catalysed by tryptophan synthase alpha chain: trpA.
Indole => L-Tryptophan. L-Serine + Indole <=> L-Tryptophan + H2O (R00674, EC 4.2.1.20). Catalysed by tryptophan synthase alpha chain: trpA.
L-Phenylalanine <=> Phenylpyruvate. L-Phenylalanine + H2O + NAD+ <=> Phenylpyruvate + Ammonia + NADH + H+ (R00688, EC 1.4.1.20). Catalysed by phenylalanine dehydrogenase: gdhA (GGGNBK_09445).
3-(4-Hydroxyphenyl)pyruvate <=> L-Tyrosine. L-Tyrosine + H2O + NAD+ <=> 3-(4-Hydroxyphenyl)pyruvate + Ammonia + NADH + H+ (R09830, EC 1.4.1.20). Catalysed by phenylalanine dehydrogenase: gdhA.

Name of this pathway: Phenylalanine, tyrosine and tryptophan biosynthesis - Sporosarcina sp. ANT_H38
KEGG pathway spoh00400
Class: Metabolism > Amino acid metabolism

Modules complete in this genome
Shikimate pathway, phosphoenolpyruvate + erythrose-4P => chorismate (M00022)
